# Metabolic pathways - Pseudomonas putida KT2440 (part 3 of 10)
KEGG pathway ppu01100
Organism: Pseudomonas putida KT2440 (Prokaryotes > Bacteria > other Gammaproteobacteria > Pseudomonas)
The steps and any description are KEGG's general ones. This genome's genes are matched to them by orthology.

Siroheme biosynthesis, glutamyl-tRNA => siroheme (module M00846, complete in this genome)
(1) L-Glutamyl-tRNA(Glu) <=> (S)-4-Amino-5-oxopentanoate. Reaction R04109 (hemA), as in step 2 of module M00121.
(2) (S)-4-Amino-5-oxopentanoate <=> 5-Aminolevulinate. Reaction R02272 (hemL), as in step 3 of module M00121.
(3) 5-Aminolevulinate <=> Porphobilinogen. Reaction R00036 (hemB, hemBB), as in step 4 of module M00121.
(4) Porphobilinogen <=> Hydroxymethylbilane. Reaction R00084 (hemC), as in step 5 of module M00121.
(5) Hydroxymethylbilane <=> Uroporphyrinogen III. Reaction R03165 (hemD), as in step 6 of module M00121.
(6) Uroporphyrinogen III <=> Precorrin 2. 2 S-Adenosyl-L-methionine + Uroporphyrinogen III <=> 2 S-Adenosyl-L-homocysteine + Precorrin 2 (R03194, EC 2.1.1.107). Catalysed by uroporphyrin-III C-methyltransferase / precorrin-2 dehydrogenase / sirohydrochlorin ferrochelatase: cysG (PP_3999); uroporphyrin-III C-methyltransferase: cobA (PP_2090); uroporphyrin-III C-methyltransferase: PP_0188.
(7) Precorrin 2 <=> Sirohydrochlorin. Precorrin 2 + NAD+ <=> Sirohydrochlorin + NADH + H+ (R03947, EC 1.3.1.76). Catalysed by uroporphyrin-III C-methyltransferase / precorrin-2 dehydrogenase / sirohydrochlorin ferrochelatase: cysG.
(8) Sirohydrochlorin <=> Siroheme. Siroheme + 2 H+ <=> Fe2+ + Sirohydrochlorin (R02864, EC 4.99.1.4). Catalysed by uroporphyrin-III C-methyltransferase / precorrin-2 dehydrogenase / sirohydrochlorin ferrochelatase: cysG.

PreQ1 biosynthesis, GTP => 7-Aminomethyl-7-deazaguanine (module M00988, complete in this genome)
(1) GTP <=> Formamidopyrimidine nucleoside triphosphate. GTP + H2O <=> Formamidopyrimidine nucleoside triphosphate (R00428, EC 3.5.4.16). Catalysed by GTP cyclohydrolase IA: folEA-I (PP_1823), folEA-II (PP_2512); GTP cyclohydrolase IB: folEB (PP_3324).
(2) Formamidopyrimidine nucleoside triphosphate <=> 2,5-Diaminopyrimidine nucleoside triphosphate. Formamidopyrimidine nucleoside triphosphate + H2O <=> 2,5-Diaminopyrimidine nucleoside triphosphate + Formate (R05046, EC 3.5.4.16). Catalysed by GTP cyclohydrolase IA: folEA-I, folEA-II; GTP cyclohydrolase IB: folEB.
(3) 2,5-Diaminopyrimidine nucleoside triphosphate <=> 2,5-Diamino-6-(5'-triphosphoryl-3',4'-trihydroxy-2'-oxopentyl)-amino-4-oxopyrimidine (R05048, EC 3.5.4.16). Catalysed by GTP cyclohydrolase IA: folEA-I, folEA-II; GTP cyclohydrolase IB: folEB.
(4) 2,5-Diamino-6-(5'-triphosphoryl-3',4'-trihydroxy-2'-oxopentyl)-amino-4-oxopyrimidine <=> 7,8-Dihydroneopterin 3'-triphosphate. 7,8-Dihydroneopterin 3'-triphosphate + H2O <=> 2,5-Diamino-6-(5'-triphosphoryl-3',4'-trihydroxy-2'-oxopentyl)-amino-4-oxopyrimidine (R04639, EC 3.5.4.16). Catalysed by GTP cyclohydrolase IA: folEA-I, folEA-II; GTP cyclohydrolase IB: folEB.
(5) 7,8-Dihydroneopterin 3'-triphosphate <=> 6-Carboxy-5,6,7,8-tetrahydropterin. 7,8-Dihydroneopterin 3'-triphosphate + H2O <=> 6-Carboxy-5,6,7,8-tetrahydropterin + Acetaldehyde + Triphosphate (R09959, EC 4.1.2.50). Catalysed by 6-pyruvoyltetrahydropterin/6-carboxytetrahydropterin synthase: queD (PP_2341).
(6) 6-Carboxy-5,6,7,8-tetrahydropterin <=> 7-Carboxy-7-carbaguanine. 6-Carboxy-5,6,7,8-tetrahydropterin <=> 7-Carboxy-7-carbaguanine + Ammonia (R10002, EC 4.3.99.3). Catalysed by 7-carboxy-7-deazaguanine synthase: queE (PP_1225).
(7) 7-Carboxy-7-carbaguanine <=> 7-Cyano-7-carbaguanine. 2 ATP + Ammonia + 7-Carboxy-7-carbaguanine <=> 2 AMP + 2 Diphosphate + 7-Cyano-7-carbaguanine (R09978, EC 6.3.4.20). Catalysed by 7-cyano-7-deazaguanine synthase: queC (PP_1226).
(8) 7-Cyano-7-carbaguanine <=> 7-Aminomethyl-7-carbaguanine. 7-Aminomethyl-7-carbaguanine + 2 NADP+ <=> 7-Cyano-7-carbaguanine + 2 NADPH + 2 H+ (R07605, EC 1.7.1.13). Catalysed by 7-cyano-7-deazaguanine reductase: queF (PP_2160).

Shikimate pathway, phosphoenolpyruvate + erythrose-4P => chorismate (module M00022, complete in this genome)
(1) Phosphoenolpyruvate + D-Erythrose 4-phosphate <=> 2-Dehydro-3-deoxy-D-arabino-heptonate 7-phosphate. Phosphoenolpyruvate + D-Erythrose 4-phosphate + H2O <=> 2-Dehydro-3-deoxy-D-arabino-heptonate 7-phosphate + Orthophosphate (R01826, EC 2.5.1.54). Catalysed by 3-deoxy-7-phosphoheptulonate synthase: aroH (PP_1866), aroF-I (PP_2324), aroF-II (PP_3080).
(2) 2-Dehydro-3-deoxy-D-arabino-heptonate 7-phosphate <=> 3-Dehydroquinate. 2-Dehydro-3-deoxy-D-arabino-heptonate 7-phosphate <=> 3-Dehydroquinate + Orthophosphate (R03083, EC 4.2.3.4). Catalysed by 3-dehydroquinate synthase: aroB (PP_5078).
(3) 3-Dehydroquinate <=> 3-Dehydroshikimate. 3-Dehydroquinate <=> 3-Dehydroshikimate + H2O (R03084, EC 4.2.1.10). Catalysed by 3-dehydroquinate dehydratase II: aroQ-I (PP_0560), aroQ-II (PP_2407), aroQ-III (PP_3003).
(4) 3-Dehydroshikimate <=> Shikimate. Shikimate + NADP+ <=> 3-Dehydroshikimate + NADPH + H+ (R02413, EC 1.1.1.25). Catalysed by shikimate dehydrogenase: aroE (PP_0074), PP_3002, PP_3768.
(5) Shikimate <=> Shikimate 3-phosphate. ATP + Shikimate <=> ADP + Shikimate 3-phosphate (R02412, EC 2.7.1.71). Catalysed by shikimate kinase: aroK (PP_5079).
(6) Shikimate 3-phosphate <=> 5-O-(1-Carboxyvinyl)-3-phosphoshikimate. Phosphoenolpyruvate + Shikimate 3-phosphate <=> Orthophosphate + 5-O-(1-Carboxyvinyl)-3-phosphoshikimate (R03460, EC 2.5.1.19). Catalysed by cyclohexadieny/prephenate dehydrogenase / 3-phosphoshikimate 1-carboxyvinyltransferase: PP_1770.
(7) 5-O-(1-Carboxyvinyl)-3-phosphoshikimate <=> Chorismate. 5-O-(1-Carboxyvinyl)-3-phosphoshikimate <=> Chorismate + Orthophosphate (R01714, EC 4.2.3.5). Catalysed by chorismate synthase: aroC (PP_1830).

Pyridoxal phosphate biosynthesis, erythrose-4P => pyridoxal-P (module M00124, complete in this genome)
(1) D-Erythrose 4-phosphate <=> 4-Phospho-D-erythronate. D-Erythrose 4-phosphate + NAD+ + H2O <=> 4-Phospho-D-erythronate + NADH + H+ (R01825, EC 1.2.1.72). Catalysed by D-erythrose 4-phosphate dehydrogenase: epd (PP_4964).
(2) 4-Phospho-D-erythronate <=> 2-Oxo-3-hydroxy-4-phosphobutanoate. 4-Phospho-D-erythronate + NAD+ <=> 2-Oxo-3-hydroxy-4-phosphobutanoate + NADH + H+ (R04210, EC 1.1.1.290). Catalysed by erythronate-4-phosphate dehydrogenase: pdxB (PP_2117).
(3) 2-Oxo-3-hydroxy-4-phosphobutanoate <=> O-Phospho-4-hydroxy-L-threonine. O-Phospho-4-hydroxy-L-threonine + 2-Oxoglutarate <=> 2-Oxo-3-hydroxy-4-phosphobutanoate + L-Glutamate (R05085, EC 2.6.1.52). Catalysed by phosphoserine aminotransferase: serC (PP_1768).
(4) O-Phospho-4-hydroxy-L-threonine <=> 2-Amino-3-oxo-4-phosphonooxybutyrate. O-Phospho-4-hydroxy-L-threonine + NAD+ <=> 2-Amino-3-oxo-4-phosphonooxybutyrate + NADH + H+ (R05681, EC 1.1.1.262). Catalysed by 4-hydroxythreonine-4-phosphate dehydrogenase: pdxA (PP_0402).
(5) 2-Amino-3-oxo-4-phosphonooxybutyrate <=> 3-Amino-2-oxopropyl phosphate. 2-Amino-3-oxo-4-phosphonooxybutyrate <=> 3-Amino-2-oxopropyl phosphate + CO2 (R07406, EC 1.1.1.262). Catalysed by 4-hydroxythreonine-4-phosphate dehydrogenase: pdxA.
(6) 3-Amino-2-oxopropyl phosphate <=> Pyridoxine phosphate. 3-Amino-2-oxopropyl phosphate + 1-Deoxy-D-xylulose 5-phosphate <=> Pyridoxine phosphate + Orthophosphate + 2 H2O (R05838, EC 2.6.99.2). Catalysed by pyridoxine 5-phosphate synthase: pdxJ (PP_1436).
(7) Pyridoxine phosphate <=> Pyridoxal phosphate. Pyridoxine phosphate + Oxygen <=> Hydrogen peroxide + Pyridoxal phosphate (R00278, EC 1.4.3.5). Catalysed by pyridoxamine 5'-phosphate oxidase: pdxH (PP_1129).

Betaine degradation, bacteria, betaine => pyruvate (module M00975, complete in this genome)
(1) Betaine <=> N,N-Dimethylglycine. Betaine + NADH + H+ + Oxygen <=> N,N-Dimethylglycine + NAD+ + Formaldehyde + H2O (R13016, EC 1.14.13.251). Catalysed by glycine betaine monooxygenase A: gbcA (PP_0315); glycine betaine monooxygenase B: gbcB (PP_0316).
(2) N,N-Dimethylglycine <=> Sarcosine. N,N-Dimethylglycine + 2 Oxidized ferredoxin + H2O <=> Sarcosine + Formaldehyde + 2 Reduced ferredoxin + 2 H+ (R13028, EC 1.5.7.3). Catalysed by N,N-dimethylglycine/sarcosine dehydrogenase: dgcA (PP_0310); N,N-dimethylglycine/sarcosine dehydrogenase ferredoxin subunit: dgcB (PP_0311); N,N-dimethylglycine/sarcosine catabolism electron transfer flavoprotein subunit alpha: PP_0312; N,N-dimethylglycine/sarcosine catabolism electron transfer flavoprotein subunit beta: PP_0313.
(3) Sarcosine <=> Glycine. Sarcosine + H2O + Oxygen <=> Glycine + Formaldehyde + Hydrogen peroxide (R00610, EC 1.5.3.1). Catalysed by sarcosine oxidase: PP_3775; sarcosine oxidase, subunit alpha: soxA (PP_0325); sarcosine oxidase, subunit beta: soxB (PP_0323); sarcosine oxidase, subunit delta: soxD (PP_0324); sarcosine oxidase, subunit gamma: soxG (PP_0326). Alternatively: Sarcosine + Tetrahydrofolate + Oxygen <=> Glycine + 5,10-Methylenetetrahydrofolate + Hydrogen peroxide (R12967, EC 1.5.3.24). Catalysed by sarcosine oxidase, subunit alpha: soxA; sarcosine oxidase, subunit beta: soxB; sarcosine oxidase, subunit delta: soxD; sarcosine oxidase, subunit gamma: soxG. Alternatively: Sarcosine + 2 Oxidized ferredoxin + H2O <=> Glycine + Formaldehyde + 2 Reduced ferredoxin + 2 H+ (R13029, EC 1.5.7.3). Catalysed by N,N-dimethylglycine/sarcosine dehydrogenase: dgcA; N,N-dimethylglycine/sarcosine dehydrogenase ferredoxin subunit: dgcB; N,N-dimethylglycine/sarcosine catabolism electron transfer flavoprotein subunit alpha: PP_0312; N,N-dimethylglycine/sarcosine catabolism electron transfer flavoprotein subunit beta: PP_0313.
(4) Glycine <=> L-Serine. 5,10-Methylenetetrahydrofolate + Glycine + H2O <=> Tetrahydrofolate + L-Serine (R00945, EC 2.1.2.1). Catalysed by glycine hydroxymethyltransferase: glyA-I (PP_0322), glyA-II (PP_0671).
(5) L-Serine <=> Pyruvate. L-Serine <=> Pyruvate + Ammonia (R00220, EC 4.3.1.17, 4.3.1.19). Catalysed by L-serine dehydratase: tdcG-I (PP_0297), tdcG-II (PP_0987), tdcG-III (PP_3144); threonine dehydratase: PP_3191, ilvA-I (PP_3446), PP_4430, ilvA-II (PP_5149); L-serine/L-threonine ammonia-lyase: PP_2930.

UDP-MurNAc biosynthesis, Fru-6P => UDP-MurNAc (module M00995, complete in this genome)
(1) D-Fructose 6-phosphate <=> D-Glucosamine 6-phosphate. L-Glutamine + D-Fructose 6-phosphate <=> L-Glutamate + D-Glucosamine 6-phosphate (R00768, EC 2.6.1.16). Catalysed by glutamine---fructose-6-phosphate transaminase (isomerizing): glmS (PP_5409).
(2) D-Glucosamine 6-phosphate <=> alpha-D-Glucosamine 1-phosphate. alpha-D-Glucosamine 1-phosphate <=> D-Glucosamine 6-phosphate (R02060, EC 5.4.2.10). Catalysed by phosphoglucosamine mutase: glmM (PP_4716).
(3) alpha-D-Glucosamine 1-phosphate <=> N-Acetyl-alpha-D-glucosamine 1-phosphate. Acetyl-CoA + alpha-D-Glucosamine 1-phosphate <=> CoA + N-Acetyl-alpha-D-glucosamine 1-phosphate (R05332, EC 2.3.1.157). Catalysed by bifunctional UDP-N-acetylglucosamine pyrophosphorylase / glucosamine-1-phosphate N-acetyltransferase: glmU (PP_5411).
(4) N-Acetyl-alpha-D-glucosamine 1-phosphate <=> UDP-N-acetyl-alpha-D-glucosamine. UTP + N-Acetyl-alpha-D-glucosamine 1-phosphate <=> Diphosphate + UDP-N-acetyl-alpha-D-glucosamine (R00416, EC 2.7.7.23). Catalysed by bifunctional UDP-N-acetylglucosamine pyrophosphorylase / glucosamine-1-phosphate N-acetyltransferase: glmU.
(5) UDP-N-acetyl-alpha-D-glucosamine <=> UDP-N-acetyl-3-(1-carboxyvinyl)-D-glucosamine. Phosphoenolpyruvate + UDP-N-acetyl-alpha-D-glucosamine <=> UDP-N-acetyl-3-(1-carboxyvinyl)-D-glucosamine + Orthophosphate (R00660, EC 2.5.1.7). Catalysed by UDP-N-acetylglucosamine 1-carboxyvinyltransferase: murA (PP_0964).
(6) UDP-N-acetyl-3-(1-carboxyvinyl)-D-glucosamine <=> UDP-N-acetylmuramate. UDP-N-acetylmuramate + NAD+ <=> UDP-N-acetyl-3-(1-carboxyvinyl)-D-glucosamine + NADH + H+ (R03191, EC 1.3.1.98). Catalysed by UDP-N-acetylmuramate dehydrogenase: murB (PP_1904). Alternatively: UDP-N-acetylmuramate + NADP+ <=> UDP-N-acetyl-3-(1-carboxyvinyl)-D-glucosamine + NADPH + H+ (R03192, EC 1.3.1.98). Catalysed by UDP-N-acetylmuramate dehydrogenase: murB.

Tryptophan biosynthesis, chorismate => tryptophan (module M00023, complete in this genome)
(1) Chorismate <=> Anthranilate. Chorismate + Ammonia <=> Anthranilate + Pyruvate + H2O (R00985, EC 4.1.3.27). Catalysed by anthranilate synthase component I: trpE (PP_0417); anthranilate synthase component II: pabA (PP_0420). Alternatively: Chorismate + L-Glutamine <=> Anthranilate + Pyruvate + L-Glutamate (R00986, EC 4.1.3.27). Catalysed by anthranilate synthase component I: trpE; anthranilate synthase component II: pabA.
(2) Anthranilate <=> N-(5-Phospho-D-ribosyl)anthranilate. N-(5-Phospho-D-ribosyl)anthranilate + Diphosphate <=> Anthranilate + 5-Phospho-alpha-D-ribose 1-diphosphate (R01073, EC 2.4.2.18). Catalysed by anthranilate phosphoribosyltransferase: trpD (PP_0421).
(3) N-(5-Phospho-D-ribosyl)anthranilate <=> 1-(2-Carboxyphenylamino)-1-deoxy-D-ribulose 5-phosphate (R03509, EC 5.3.1.24). Catalysed by phosphoribosylanthranilate isomerase: trpF (PP_1995).
(4) 1-(2-Carboxyphenylamino)-1-deoxy-D-ribulose 5-phosphate <=> Indoleglycerol phosphate. 1-(2-Carboxyphenylamino)-1-deoxy-D-ribulose 5-phosphate <=> Indoleglycerol phosphate + CO2 + H2O (R03508, EC 4.1.1.48). Catalysed by indole-3-glycerol phosphate synthase: trpC (PP_0422).
(5) Indoleglycerol phosphate <=> L-Tryptophan. L-Serine + Indoleglycerol phosphate <=> L-Tryptophan + D-Glyceraldehyde 3-phosphate + H2O (R02722, EC 4.2.1.20). Catalysed by tryptophan synthase alpha chain: trpA (PP_0082); tryptophan synthase beta chain: trpB (PP_0083).

Ornithine biosynthesis, glutamate => ornithine (module M00028, complete in this genome)
(1) L-Glutamate <=> N-Acetyl-L-glutamate. Acetyl-CoA + L-Glutamate <=> CoA + N-Acetyl-L-glutamate (R00259, EC 2.3.1.1). Catalysed by glutamate N-acetyltransferase / amino-acid N-acetyltransferase: argJ (PP_1346); amino-acid N-acetyltransferase: argA (PP_5185).
(2) N-Acetyl-L-glutamate <=> N-Acetyl-L-glutamate 5-phosphate. ATP + N-Acetyl-L-glutamate <=> ADP + N-Acetyl-L-glutamate 5-phosphate (R02649, EC 2.7.2.8). Catalysed by acetylglutamate kinase: argB (PP_5289).
(3) N-Acetyl-L-glutamate 5-phosphate <=> N-Acetyl-L-glutamate 5-semialdehyde. N-Acetyl-L-glutamate 5-semialdehyde + Orthophosphate + NADP+ <=> N-Acetyl-L-glutamate 5-phosphate + NADPH + H+ (R03443, EC 1.2.1.38). Catalysed by N-acetyl-gamma-glutamyl-phosphate reductase: argC (PP_0432), PP_3633.
(4) N-Acetyl-L-glutamate 5-semialdehyde <=> N-Acetylornithine. N-Acetylornithine + 2-Oxoglutarate <=> N-Acetyl-L-glutamate 5-semialdehyde + L-Glutamate (R02283, EC 2.6.1.11). Catalysed by acetylornithine/N-succinyldiaminopimelate aminotransferase: aruC.
(5) N-Acetylornithine <=> L-Ornithine. N-Acetylornithine + H2O <=> Acetate + L-Ornithine (R00669, EC 3.5.1.16). Catalysed by acetylornithine deacetylase: PP_3571, argE (PP_5186). Alternatively: N-Acetylornithine + L-Glutamate <=> L-Ornithine + N-Acetyl-L-glutamate (R02282, EC 2.3.1.35). Catalysed by glutamate N-acetyltransferase / amino-acid N-acetyltransferase: argJ.

Pyrimidine degradation, uracil => beta-alanine, thymine => 3-aminoisobutanoate (module M00046, complete in this genome)
(1) Uracil <=> 5,6-Dihydrouracil. 5,6-Dihydrouracil + NAD+ <=> Uracil + NADH + H+ (R00977, EC 1.3.1.1). Catalysed by dihydropyrimidine dehydrogenase (NAD+) subunit PreT: pydX (PP_4037); dihydropyrimidine dehydrogenase (NAD+) subunit PreA: pydA (PP_4038).
(2) 5,6-Dihydrouracil <=> 3-Ureidopropionate. 5,6-Dihydrouracil + H2O <=> 3-Ureidopropionate (R02269, EC 3.5.2.2). Catalysed by dihydropyrimidinase: pydB (PP_4036).
(3) 3-Ureidopropionate <=> beta-Alanine. 3-Ureidopropionate + H2O <=> beta-Alanine + CO2 + Ammonia (R00905, EC 3.5.1.6). Catalysed by beta-ureidopropionase / N-carbamoyl-L-amino-acid hydrolase: PP_0614, hyuC (PP_4034).
(4) New starting compound: Thymine <=> (R)-5,6-Dihydrothymine. (R)-5,6-Dihydrothymine + NAD+ <=> Thymine + NADH + H+ (R11026, EC 1.3.1.1). Catalysed by dihydropyrimidine dehydrogenase (NAD+) subunit PreT: pydX; dihydropyrimidine dehydrogenase (NAD+) subunit PreA: pydA.
(5) (R)-5,6-Dihydrothymine <=> (R)-3-Ureidoisobutyrate. (R)-5,6-Dihydrothymine + H2O <=> (R)-3-Ureidoisobutyrate (R03055, EC 3.5.2.2). Catalysed by dihydropyrimidinase: pydB.
(6) (R)-3-Ureidoisobutyrate <=> (R)-3-Amino-2-methylpropanoate. (R)-3-Ureidoisobutyrate + H2O <=> (R)-3-Amino-2-methylpropanoate + CO2 + Ammonia (R04666, EC 3.5.1.6). Catalysed by beta-ureidopropionase / N-carbamoyl-L-amino-acid hydrolase: PP_0614, hyuC.

Glyoxylate cycle (module M00012, complete in this genome)
(1) Acetyl-CoA + Oxaloacetate <=> Citrate. Reaction R00351 (gltA, prpC), as in step 1 of module M00009.
(2) Citrate <=> cis-Aconitate. Reaction R01325 (acnB, acnA-I), as in step 2 of module M00009.
(3) cis-Aconitate <=> Isocitrate. Reaction R01900 (acnB, acnA-I), as in step 2 of module M00009.
(4) Isocitrate <=> Glyoxylate. Isocitrate <=> Succinate + Glyoxylate (R00479, EC 4.1.3.1). Catalysed by isocitrate/methylisocitrate lyase: aceA.
(5) Acetyl-CoA + Glyoxylate <=> (S)-Malate. (S)-Malate + CoA <=> Acetyl-CoA + H2O + Glyoxylate (R00472, EC 2.3.3.9). Catalysed by malate synthase: glcB (PP_0356).
(6) (S)-Malate <=> Oxaloacetate. Reaction R00342 (mdh), as in step 10 of module M00009.

Glycolysis, core module involving three-carbon compounds (module M00002, complete in this genome)
(1) Glycerone phosphate <=> D-Glyceraldehyde 3-phosphate. D-Glyceraldehyde 3-phosphate <=> Glycerone phosphate (R01015, EC 5.3.1.1). Catalysed by triosephosphate isomerase (TIM): tpiA (PP_4715).
(2) D-Glyceraldehyde 3-phosphate <=> 3-Phospho-D-glyceroyl phosphate. D-Glyceraldehyde 3-phosphate + Orthophosphate + NAD+ <=> 3-Phospho-D-glyceroyl phosphate + NADH + H+ (R01061, EC 1.2.1.12). Catalysed by glyceraldehyde 3-phosphate dehydrogenase (phosphorylating): gapA (PP_1009), gapB (PP_2149).
(3) 3-Phospho-D-glyceroyl phosphate <=> 3-Phospho-D-glycerate. ATP + 3-Phospho-D-glycerate <=> ADP + 3-Phospho-D-glyceroyl phosphate (R01512, EC 2.7.2.3). Catalysed by phosphoglycerate kinase: pgk (PP_4963).
(4) 3-Phospho-D-glycerate <=> 2-Phospho-D-glycerate. 2-Phospho-D-glycerate <=> 3-Phospho-D-glycerate (R01518, EC 5.4.2.12). Catalysed by 2,3-bisphosphoglycerate-independent phosphoglycerate mutase: gpmI (PP_5056).
(5) 2-Phospho-D-glycerate <=> Phosphoenolpyruvate. 2-Phospho-D-glycerate <=> Phosphoenolpyruvate + H2O (R00658, EC 4.2.1.11). Catalysed by enolase 1/2/3: eno (PP_1612).
(6) Phosphoenolpyruvate <=> Pyruvate. ATP + Pyruvate <=> ADP + Phosphoenolpyruvate (R00200, EC 2.7.1.40). Catalysed by pyruvate kinase: pykA (PP_1362), pyk (PP_4301).

Nicotinate degradation, nicotinate => fumarate (module M00622, complete in this genome)
(1) Nicotinate <=> 6-Hydroxynicotinate. Nicotinate + H2O + 2 Ferricytochrome <=> 6-Hydroxynicotinate + 2 Ferrocytochrome + 2 H+ (R09473, EC 1.17.2.1). Catalysed by nicotinate dehydrogenase subunit A: nicA (PP_3947); nicotinate dehydrogenase subunit B: nicB (PP_3948).
(2) 6-Hydroxynicotinate <=> 2,5-Dihydroxypyridine. 6-Hydroxynicotinate + NADH + Oxygen + H+ <=> 2,5-Dihydroxypyridine + NAD+ + CO2 + H2O (R08764, EC 1.14.13.114). Catalysed by 6-hydroxynicotinate 3-monooxygenase: nicC (PP_3944).
(3) 2,5-Dihydroxypyridine <=> N-Formylmaleamic acid. 2,5-Dihydroxypyridine + Oxygen <=> N-Formylmaleamic acid (R09125, EC 1.13.11.9). Catalysed by 2,5-dihydroxypyridine 5,6-dioxygenase: nicX (PP_3945).
(4) N-Formylmaleamic acid <=> Maleamate. N-Formylmaleamic acid + H2O <=> Maleamate + Formate (R09126, EC 3.5.1.106). Catalysed by N-formylmaleamate deformylase: nicD (PP_3943).
(5) Maleamate <=> Maleic acid. Maleic acid + Ammonia <=> Maleamate + H2O (R03540, EC 3.5.1.107). Catalysed by maleamate amidohydrolase: nicF (PP_3941).
(6) Maleic acid <=> Fumarate (R01087, EC 5.2.1.1). Catalysed by maleate isomerase: nicE (PP_3942).

Adenine ribonucleotide degradation, AMP => Urate (module M00958, complete in this genome)
(1) AMP <=> IMP. Reaction R00181. No gene is listed for this step.
(2) IMP <=> Inosine. IMP + H2O <=> Inosine + Orthophosphate (R01126, EC 3.1.3.5, 3.1.3.-). Catalysed by 5'-nucleotidase: ushA (PP_1414), PP_2531; 5'/3'-nucleotidase: surE (PP_1620); GMP/IMP 5'-nucleotidase: yrfG (PP_0259).
(3) From the substrate of step 1: AMP <=> Adenosine. AMP + H2O <=> Adenosine + Orthophosphate (R00183, EC 3.1.3.5). Catalysed by 5'-nucleotidase: ushA, PP_2531; 5'/3'-nucleotidase: surE.
(4) Adenosine <=> Inosine. Adenosine + H2O <=> Inosine + Ammonia (R01560, EC 3.5.4.4). Catalysed by purine-nucleoside/S-methyl-5'-thioadenosine phosphorylase / adenosine deaminase: yfiH (PP_0624).
(5) Inosine <=> Hypoxanthine. Inosine + Orthophosphate <=> Hypoxanthine + alpha-D-Ribose 1-phosphate (R01863, EC 2.4.2.1). Catalysed by purine-nucleoside/S-methyl-5'-thioadenosine phosphorylase / adenosine deaminase: yfiH; purine/pyrimidine-nucleoside phosphorylase: PP_4248.
(6) Hypoxanthine <=> Xanthine. Hypoxanthine + NAD+ + H2O <=> Xanthine + NADH + H+ (R01768, EC 1.17.1.4). Catalysed by xanthine dehydrogenase YagR molybdenum-binding subunit: paoC (PP_3310); xanthine dehydrogenase YagS FAD-binding subunit: paoB (PP_3309); xanthine dehydrogenase small subunit: xdhA (PP_4278); xanthine dehydrogenase large subunit: xdhB (PP_4279); xanthine dehydrogenase YagT iron-sulfur-binding subunit: paoA (PP_3308).
(7) Xanthine <=> Urate. Xanthine + NAD+ + H2O <=> Urate + NADH + H+ (R02103, EC 1.17.1.4). Catalysed by xanthine dehydrogenase YagR molybdenum-binding subunit: paoC; xanthine dehydrogenase YagS FAD-binding subunit: paoB; xanthine dehydrogenase small subunit: xdhA; xanthine dehydrogenase large subunit: xdhB; xanthine dehydrogenase YagT iron-sulfur-binding subunit: paoA.

Guanine ribonucleotide biosynthesis, IMP => GDP,GTP (module M00050, complete in this genome)
(1) IMP <=> Xanthosine 5'-phosphate. IMP + NAD+ + H2O <=> Xanthosine 5'-phosphate + NADH + H+ (R01130, EC 1.1.1.205). Catalysed by IMP dehydrogenase: guaB (PP_1031).
(2) Xanthosine 5'-phosphate <=> GMP. ATP + Xanthosine 5'-phosphate + Ammonia <=> AMP + Diphosphate + GMP (R01230, EC 6.3.5.2). Catalysed by GMP synthase (glutamine-hydrolysing): guaA (PP_1032). Alternatively: ATP + Xanthosine 5'-phosphate + L-Glutamine + H2O <=> AMP + Diphosphate + GMP + L-Glutamate (R01231, EC 6.3.5.2). Catalysed by GMP synthase (glutamine-hydrolysing): guaA.
(3) GMP <=> GDP. ATP + GMP <=> ADP + GDP (R00332, EC 2.7.4.8). Catalysed by guanylate kinase: gmk (PP_5296).
(4) GDP <=> GTP. ATP + GDP <=> ADP + GTP (R00330, EC 2.7.4.6). Catalysed by nucleoside-diphosphate kinase: ndk.

Pyrimidine ribonucleotide biosynthesis, UMP => UDP/UTP,CDP/CTP (module M00052, complete in this genome)
(1) UMP <=> UDP. ATP + UMP <=> ADP + UDP (R00158, EC 2.7.4.22). Catalysed by uridylate kinase: pyrH (PP_1593).
(2) UDP <=> UTP. ATP + UDP <=> ADP + UTP (R00156, EC 2.7.4.6). Catalysed by nucleoside-diphosphate kinase: ndk.
(3) UTP <=> CTP. ATP + UTP + Ammonia <=> ADP + Orthophosphate + CTP (R00571, EC 6.3.4.2). Catalysed by CTP synthase: pyrG (PP_1610). Alternatively: ATP + UTP + L-Glutamine + H2O <=> ADP + Orthophosphate + CTP + L-Glutamate (R00573, EC 6.3.4.2). Catalysed by CTP synthase: pyrG.
(4) CTP <=> CDP. ATP + CDP <=> ADP + CTP (R00570, EC 2.7.4.6). Catalysed by nucleoside-diphosphate kinase: ndk.

Tyrosine degradation, tyrosine => homogentisate (module M00044, complete in this genome)
(1) L-Tyrosine <=> 3-(4-Hydroxyphenyl)pyruvate. L-Tyrosine + 2-Oxoglutarate <=> 3-(4-Hydroxyphenyl)pyruvate + L-Glutamate (R00734, EC 2.6.1.57, 2.6.1.9). Catalysed by histidinol-phosphate aminotransferase: hisC; aromatic-amino-acid transaminase: tyrB (PP_1972), amaC (PP_3590).
(2) 3-(4-Hydroxyphenyl)pyruvate <=> Homogentisate. 3-(4-Hydroxyphenyl)pyruvate + Oxygen <=> Homogentisate + CO2 (R02521, EC 1.13.11.27). Catalysed by 4-hydroxyphenylpyruvate dioxygenase: hpd (PP_3433).
(3) Homogentisate <=> 4-Maleylacetoacetate. Homogentisate + Oxygen <=> 4-Maleylacetoacetate (R02519, EC 1.13.11.5). Catalysed by homogentisate 1,2-dioxygenase: hmgA (PP_4621).
(4) 4-Maleylacetoacetate <=> 4-Fumarylacetoacetate (R03181, EC 5.2.1.2). Catalysed by maleylacetoacetate isomerase: hmgC (PP_4619).
(5) 4-Fumarylacetoacetate <=> Acetoacetate + Fumarate. Acetoacetate + Fumarate <=> 4-Fumarylacetoacetate + H2O (R01364, EC 3.7.1.2). Catalysed by fumarylacetoacetase: hmgB (PP_4620).

Histidine degradation, histidine => N-formiminoglutamate => glutamate (module M00045, complete in this genome)
(1) L-Histidine <=> Urocanate. L-Histidine <=> Urocanate + Ammonia (R01168, EC 4.3.1.3). Catalysed by histidine ammonia-lyase: hutH (PP_5032).
(2) Urocanate <=> 4-Imidazolone-5-propanoate. 4-Imidazolone-5-propanoate <=> Urocanate + H2O (R02914, EC 4.2.1.49). Catalysed by urocanate hydratase: hutU (PP_5033).
(3) 4-Imidazolone-5-propanoate <=> N-Formimino-L-glutamate. 4-Imidazolone-5-propanoate + H2O <=> N-Formimino-L-glutamate (R02288, EC 3.5.2.7). Catalysed by imidazolonepropionase: hutI (PP_5030).
(4) N-Formimino-L-glutamate <=> N-Formyl-L-glutamate. N-Formimino-L-glutamate + H2O <=> N-Formyl-L-glutamate + Ammonia (R02286, EC 3.5.3.13). Catalysed by formimidoylglutamate deiminase: hutF (PP_5036).
(5) N-Formyl-L-glutamate <=> L-Glutamate. N-Formyl-L-glutamate + H2O <=> Formate + L-Glutamate (R00525, EC 3.5.1.68). Catalysed by N-formylglutamate deformylase: hutG (PP_5029).

NAD biosynthesis, aspartate => quinolinate => NAD (module M00115, complete in this genome)
(1) L-Aspartate <=> Iminoaspartate. L-Aspartate + Oxygen <=> Iminoaspartate + Hydrogen peroxide (R00481, EC 1.4.3.16). Catalysed by L-aspartate oxidase: nadB (PP_1426).
(2) Iminoaspartate <=> Quinolinate. Quinolinate + 2 H2O + Orthophosphate <=> Iminoaspartate + Glycerone phosphate (R04292, EC 2.5.1.72). Catalysed by quinolinate synthase: nadA (PP_1231).
(3) Quinolinate <=> Nicotinate D-ribonucleotide. Nicotinate D-ribonucleotide + Diphosphate + CO2 <=> Quinolinate + 5-Phospho-alpha-D-ribose 1-diphosphate (R03348, EC 2.4.2.19). Catalysed by nicotinate-nucleotide pyrophosphorylase (carboxylating): nadC (PP_0787).
(4) Nicotinate D-ribonucleotide <=> Deamino-NAD+. ATP + Nicotinate D-ribonucleotide <=> Diphosphate + Deamino-NAD+ (R03005, EC 2.7.7.18). Catalysed by nicotinate-nucleotide adenylyltransferase: nadD (PP_4810).
(5) Deamino-NAD+ <=> NAD+. ATP + Deamino-NAD+ + Ammonia <=> AMP + Diphosphate + NAD+ (R00189, EC 6.3.1.5). Catalysed by NAD+ synthase: nadE (PP_4869).

Coenzyme A biosynthesis, pantothenate => CoA (module M00120, complete in this genome)
(1) Pantothenate <=> D-4'-Phosphopantothenate. ATP + Pantothenate <=> ADP + D-4'-Phosphopantothenate (R03018, EC 2.7.1.33). Catalysed by type III pantothenate kinase: coaX (PP_0438).
(2) D-4'-Phosphopantothenate <=> (R)-4'-Phosphopantothenoyl-L-cysteine. CTP + D-4'-Phosphopantothenate + L-Cysteine <=> CMP + Diphosphate + (R)-4'-Phosphopantothenoyl-L-cysteine (R04231, EC 6.3.2.5). Catalysed by phosphopantothenoylcysteine decarboxylase / phosphopantothenate---cysteine ligase: dfp (PP_5285).
(3) (R)-4'-Phosphopantothenoyl-L-cysteine <=> Pantetheine 4'-phosphate. (R)-4'-Phosphopantothenoyl-L-cysteine <=> Pantetheine 4'-phosphate + CO2 (R03269, EC 4.1.1.36). Catalysed by phosphopantothenoylcysteine decarboxylase / phosphopantothenate---cysteine ligase: dfp.
(4) Pantetheine 4'-phosphate <=> Dephospho-CoA. ATP + Pantetheine 4'-phosphate <=> Diphosphate + Dephospho-CoA (R03035, EC 2.7.7.3). Catalysed by pantetheine-phosphate adenylyltransferase: coaD (PP_5123).
(5) Dephospho-CoA <=> CoA. ATP + Dephospho-CoA <=> ADP + CoA (R00130, EC 2.7.1.24). Catalysed by dephospho-CoA kinase: coaE (PP_0631).

Biotin biosynthesis, pimeloyl-ACP/CoA => biotin (module M00123, complete in this genome)
(1) Pimeloyl-[acyl-carrier protein] <=> 8-Amino-7-oxononanoate. Pimeloyl-[acyl-carrier protein] + L-Alanine <=> 8-Amino-7-oxononanoate + Acyl-carrier protein + CO2 (R10124, EC 2.3.1.47). Catalysed by 8-amino-7-oxononanoate synthase: bioF (PP_0363).
(2) New starting compound: Pimeloyl-CoA <=> 8-Amino-7-oxononanoate. Pimeloyl-CoA + L-Alanine <=> 8-Amino-7-oxononanoate + CoA + CO2 (R03210, EC 2.3.1.47). Catalysed by 8-amino-7-oxononanoate synthase: bioF.
(3) 8-Amino-7-oxononanoate <=> 7,8-Diaminononanoate. S-Adenosyl-L-methionine + 8-Amino-7-oxononanoate <=> S-Adenosyl-4-methylthio-2-oxobutanoate + 7,8-Diaminononanoate (R03231, EC 2.6.1.62). Catalysed by adenosylmethionine---8-amino-7-oxononanoate aminotransferase: bioA (PP_4984).
(4) 7,8-Diaminononanoate <=> Dethiobiotin. ATP + 7,8-Diaminononanoate + CO2 <=> ADP + Orthophosphate + Dethiobiotin (R03182, EC 6.3.3.3). Catalysed by dethiobiotin synthetase: bioD (PP_0366).
(5) Dethiobiotin <=> Biotin. Dethiobiotin + Sulfur donor + 2 S-Adenosyl-L-methionine + 2 e- + 2 H+ <=> Biotin + 2 L-Methionine + 2 5'-Deoxyadenosine (R01078, EC 2.8.1.6). Catalysed by biotin synthase: bioB (PP_0362).

Arginine succinyltransferase pathway, arginine => glutamate (module M00879, complete in this genome)
(1) L-Arginine <=> N2-Succinyl-L-arginine. Succinyl-CoA + L-Arginine <=> CoA + N2-Succinyl-L-arginine (R00832, EC 2.3.1.109). Catalysed by arginine N-succinyltransferase: astA-I (PP_4479), astA-II (PP_4480).
(2) N2-Succinyl-L-arginine <=> N2-Succinyl-L-ornithine. N2-Succinyl-L-arginine + 2 H2O <=> N2-Succinyl-L-ornithine + CO2 + 2 Ammonia (R04189, EC 3.5.3.23). Catalysed by succinylarginine dihydrolase: astB (PP_4477).
(3) N2-Succinyl-L-ornithine <=> N-Succinyl-L-glutamate 5-semialdehyde. N2-Succinyl-L-ornithine + 2-Oxoglutarate <=> N-Succinyl-L-glutamate 5-semialdehyde + L-Glutamate (R04217, EC 2.6.1.81). Catalysed by succinylornithine aminotransferase: astC (PP_4481).
(4) N-Succinyl-L-glutamate 5-semialdehyde <=> N-Succinyl-L-glutamate. N-Succinyl-L-glutamate 5-semialdehyde + NAD+ + H2O <=> N-Succinyl-L-glutamate + NADH + H+ (R05049, EC 1.2.1.71). Catalysed by succinylglutamic semialdehyde dehydrogenase: astD (PP_4478).
(5) N-Succinyl-L-glutamate <=> L-Glutamate. N-Succinyl-L-glutamate + H2O <=> L-Glutamate + Succinate (R00411, EC 3.5.1.96). Catalysed by succinylglutamate desuccinylase: astE (PP_4475).

Molybdenum cofactor biosynthesis, GTP => molybdenum cofactor (module M00880, complete in this genome)
(1) GTP <=> (8S)-3',8-Cyclo-7,8-dihydroguanosine 5'-triphosphate. GTP + S-Adenosyl-L-methionine + Reduced acceptor <=> (8S)-3',8-Cyclo-7,8-dihydroguanosine 5'-triphosphate + 5'-Deoxyadenosine + L-Methionine + Acceptor (R09394, EC 4.1.99.22). Catalysed by GTP 3',8-cyclase: PP_1969, PP_2482, moaA (PP_4597).
(2) (8S)-3',8-Cyclo-7,8-dihydroguanosine 5'-triphosphate <=> Precursor Z. (8S)-3',8-Cyclo-7,8-dihydroguanosine 5'-triphosphate + H2O <=> Precursor Z + Diphosphate (R11372, EC 4.6.1.17). Catalysed by cyclic pyranopterin monophosphate synthase: moaC (PP_1292).
(3) Precursor Z <=> Molybdopterin. Precursor Z + 2 Thiocarboxy-[sulfur-carrier protein] <=> Molybdopterin + 2 Sulfur-carrier protein (R09395, EC 2.8.1.12). Catalysed by molybdopterin synthase catalytic subunit: moaE (PP_1294).
(4) Molybdopterin <=> Adenylated molybdopterin. ATP + Molybdopterin <=> Diphosphate + Adenylated molybdopterin (R09726, EC 2.7.7.75). Catalysed by molybdopterin adenylyltransferase: moaB-I (PP_2122), moaB-II (PP_4600).
(5) Adenylated molybdopterin <=> Molybdoenzyme molybdenum cofactor. Adenylated molybdopterin + Molybdate <=> Molybdoenzyme molybdenum cofactor + AMP + H2O (R09735, EC 2.10.1.1). Catalysed by molybdopterin molybdotransferase: moeA (PP_2123).

Adenine ribonucleotide biosynthesis, IMP => ADP,ATP (module M00049, complete in this genome)
(1) IMP <=> N6-(1,2-Dicarboxyethyl)-AMP. GTP + IMP + L-Aspartate <=> GDP + Orthophosphate + N6-(1,2-Dicarboxyethyl)-AMP (R01135, EC 6.3.4.4). Catalysed by adenylosuccinate synthase: purA (PP_4889).
